AGORA2 Proteus mirabilis PR03: Transport, periplasmatic (part 2 of 2)
Organism: Proteus mirabilis PR03
346 reactions.
Reactions are grouped by the subsystem they have in other AGORA2 strains.

173. Glycylleucine diffusion extracellular to periplasm
   Glycylleucine [extracellular] ⇌ Glycylleucine [periplasm]

174. Transport of Glycylleucine by the Apical Pept1 Amino Acid Transporters, periplasmatic
   Glycylleucine [periplasm] + H+ [periplasm] → Glycylleucine [cytoplasm] + H+ [cytoplasm]

175. Glycyl-L-methionine diffusion extracellular to periplasm
   Glycyl-L-methionine [extracellular] ⇌ Glycyl-L-methionine [periplasm]

176. Glycyl-L-methionine transport via ABC system, periplasmatic
   ATP [cytoplasm] + Glycyl-L-methionine [periplasm] + H2O [cytoplasm] → ADP [cytoplasm] + Glycyl-L-methionine [cytoplasm] + H+ [cytoplasm] + phosphate [cytoplasm]

177. Glycylphenylalanine diffusion extracellular to periplasm
   Glycylphenylalanine [extracellular] ⇌ Glycylphenylalanine [periplasm]

178. Glycyl-L-phenylalanine transport via ABC system, periplasmatic
   ATP [cytoplasm] + Glycylphenylalanine [periplasm] + H2O [cytoplasm] → ADP [cytoplasm] + Glycylphenylalanine [cytoplasm] + H+ [cytoplasm] + phosphate [cytoplasm]

179. Glycylproline diffusion extracellular to periplasm
   Glycylproline [extracellular] ⇌ Glycylproline [periplasm]

180. Glycyl-L-proline transport via ABC system, periplasmatic
   ATP [cytoplasm] + Glycylproline [periplasm] + H2O [cytoplasm] → ADP [cytoplasm] + Glycylproline [cytoplasm] + H+ [cytoplasm] + phosphate [cytoplasm]

181. Glycyl-L-tyrosine diffusion extracellular to periplasm
   Glycyl-L-tyrosine [extracellular] ⇌ Glycyl-L-tyrosine [periplasm]

182. Glycyl-L-tyrosine transport via ABC system, periplasmatic
   ATP [cytoplasm] + Glycyl-L-tyrosine [periplasm] + H2O [cytoplasm] → ADP [cytoplasm] + Glycyl-L-tyrosine [cytoplasm] + H+ [cytoplasm] + phosphate [cytoplasm]

183. Glycine diffusion extracellular to periplasm
   Glycine [extracellular] ⇌ Glycine [periplasm]

184. Glycine Reversible Transport via Proton Symport, periplasmatic
   Glycine [periplasm] + H+ [periplasm] ⇌ Glycine [cytoplasm] + H+ [cytoplasm]

185. Guanosine diffusion extracellular to periplasm
   Guanosine [extracellular] ⇌ Guanosine [periplasm]

186. Guanosine Transport in via Proton Symport Reversible, periplasmatic
   Guanosine [periplasm] + H+ [periplasm] ⇌ Guanosine [cytoplasm] + H+ [cytoplasm]

187. Water diffusion extracellular to periplasm
   H2O [extracellular] ⇌ H2O [periplasm]

188. H2O Transport via Diffusion, periplasmatic
   H2O [periplasm] ⇌ H2O [cytoplasm]

189. Hexadecanoate (n-C16:0) diffusion extracellular to periplasm
   Hexadecanoate (n-C16:0) [extracellular] ⇌ Hexadecanoate (n-C16:0) [periplasm]

190. Hexadecanoate transport via proton symport, periplasmatic
   H+ [periplasm] + Hexadecanoate (n-C16:0) [periplasm] → H+ [cytoplasm] + Hexadecanoate (n-C16:0) [cytoplasm]

191. Mercury (Hg+2) ABC transporter, periplasmatic
   ATP [cytoplasm] + H2O [cytoplasm] + Hg2+ [cytoplasm] → ADP [cytoplasm] + H+ [cytoplasm] + Hg2+ [periplasm] + phosphate [cytoplasm]

192. Hg2+ diffusion extracellular to periplasm
   Hg2+ [extracellular] ⇌ Hg2+ [periplasm]

193. Hypoxanthine diffusion extracellular to periplasm
   Hypoxanthine [extracellular] ⇌ Hypoxanthine [periplasm]

194. Hypoxanthine transport irreversible, periplasmatic
   Hypoxanthine [periplasm] → Hypoxanthine [cytoplasm]

195. proton diffusion extracellular to periplasm
   H+ [extracellular] ⇌ H+ [periplasm]

196. L-isoleucine diffusion extracellular to periplasm
   L-isoleucine [extracellular] ⇌ L-isoleucine [periplasm]

197. L-isoleucine reversible transport via proton symport, periplasmatic
   H+ [periplasm] + L-isoleucine [periplasm] ⇌ H+ [cytoplasm] + L-isoleucine [cytoplasm]

198. Transport of L-Isoleucine  via Sodium Symport, periplasmatic
   L-isoleucine [periplasm] + Sodium [periplasm] → L-isoleucine [cytoplasm] + Sodium [cytoplasm]

199. Inosine diffusion extracellular to periplasm
   Inosine [extracellular] ⇌ Inosine [periplasm]

200. Inosine Transport in via Proton Symport, Reversible, periplasmatic
   H+ [periplasm] + Inosine [periplasm] ⇌ H+ [cytoplasm] + Inosine [cytoplasm]

201. D-lactate diffusion extracellular to periplasm
   D-lactate [extracellular] ⇌ D-lactate [periplasm]

202. D-Lactate Transport via Proton Symport, periplasmatic
   H+ [periplasm] + D-lactate [periplasm] ⇌ H+ [cytoplasm] + D-lactate [cytoplasm]

203. L-lactate diffusion extracellular to periplasm
   L-lactate [extracellular] ⇌ L-lactate [periplasm]

204. L-Lactate Reversible Transport via Proton Symport, periplasmatic
   H+ [periplasm] + L-lactate [periplasm] ⇌ H+ [cytoplasm] + L-lactate [cytoplasm]

205. L-leucine diffusion extracellular to periplasm
   L-leucine [extracellular] ⇌ L-leucine [periplasm]

206. L-leucine reversible transport via proton symport, periplasmatic
   H+ [periplasm] + L-leucine [periplasm] ⇌ H+ [cytoplasm] + L-leucine [cytoplasm]

207. Transport of L-Leucine via Sodium Symport, periplasmatic
   L-leucine [periplasm] + Sodium [periplasm] → L-leucine [cytoplasm] + Sodium [cytoplasm]

208. L-lysine diffusion extracellular to periplasm
   L-lysine [extracellular] ⇌ L-lysine [periplasm]

209. L-lysine transport out via proton antiport (cytoplasm to extracellular), periplasmatic
   H+ [periplasm] + L-lysine [cytoplasm] → H+ [cytoplasm] + L-lysine [periplasm]

210. Glycodeoxycholic Acid diffusion extracellular to periplasm
   Glycodeoxycholic Acid [extracellular] ⇌ Glycodeoxycholic Acid [periplasm]

211. Maltose diffusion extracellular to periplasm
   Maltose [extracellular] ⇌ Maltose [periplasm]

212. maltose transport via PEP:Pyr PTS, periplasmatic
   Maltose [periplasm] + Phosphoenolpyruvate [cytoplasm] → Maltose 6-phosphate [cytoplasm] + Pyruvate [cytoplasm]

213. (S)-malate(2-) diffusion extracellular to periplasm
   L-malate [extracellular] ⇌ L-malate [periplasm]

214. na1[c]/malate symporter, periplasmatic
   L-malate [periplasm] + Sodium [periplasm] ⇌ L-malate [cytoplasm] + Sodium [cytoplasm]

215. L-malate reversible transport via proton symport, periplasmatic
   H+ [periplasm] + L-malate [periplasm] ⇌ H+ [cytoplasm] + L-malate [cytoplasm]

216. D-Mannose diffusion extracellular to periplasm
   D-Mannose [extracellular] ⇌ D-Mannose [periplasm]

217. D-mannose transport via PEP:Pyr PTS, periplasmatic
   D-Mannose [periplasm] + Phosphoenolpyruvate [cytoplasm] → D-Mannose 6-phosphate [cytoplasm] + Pyruvate [cytoplasm]

218. methanol diffusion extracellular to periplasm
   methanol [extracellular] ⇌ methanol [periplasm]

219. Methanol Diffusion, periplasmatic
   methanol [periplasm] ⇌ methanol [cytoplasm]

220. L-methionyl-L-alanine diffusion extracellular to periplasm
   L-methionyl-L-alanine [extracellular] ⇌ L-methionyl-L-alanine [periplasm]

221. L-methionyl-L-alanine transport via ABC system, periplasmatic
   ATP [cytoplasm] + H2O [cytoplasm] + L-methionyl-L-alanine [periplasm] → ADP [cytoplasm] + H+ [cytoplasm] + L-methionyl-L-alanine [cytoplasm] + phosphate [cytoplasm]

222. L-methionine-R-sulfoxide diffusion extracellular to periplasm
   L-methionine-R-sulfoxide [extracellular] ⇌ L-methionine-R-sulfoxide [periplasm]

223. L-methionine R-oxide transport via ABC system, periplasmatic
   ATP [cytoplasm] + H2O [cytoplasm] + L-methionine-R-sulfoxide [periplasm] → ADP [cytoplasm] + H+ [cytoplasm] + L-methionine-R-sulfoxide [cytoplasm] + phosphate [cytoplasm]

224. L-Methionine Sulfoxide diffusion extracellular to periplasm
   L-Methionine Sulfoxide [extracellular] ⇌ L-Methionine Sulfoxide [periplasm]

225. L-methionine S-oxide transport via ABC system, periplasmatic
   ATP [cytoplasm] + H2O [cytoplasm] + L-Methionine Sulfoxide [periplasm] → ADP [cytoplasm] + H+ [cytoplasm] + L-Methionine Sulfoxide [cytoplasm] + phosphate [cytoplasm]

226. D-Methionine diffusion extracellular to periplasm
   D-Methionine [extracellular] ⇌ D-Methionine [periplasm]

227. D-methionine transport via ABC system, periplasmatic
   ATP [cytoplasm] + H2O [cytoplasm] + D-Methionine [periplasm] → ADP [cytoplasm] + H+ [cytoplasm] + D-Methionine [cytoplasm] + phosphate [cytoplasm]

228. L-methionine diffusion extracellular to periplasm
   L-methionine [extracellular] ⇌ L-methionine [periplasm]

229. L-methionine transport via ABC system, periplasmatic
   ATP [cytoplasm] + H2O [cytoplasm] + L-methionine [periplasm] → ADP [cytoplasm] + H+ [cytoplasm] + L-methionine [cytoplasm] + phosphate [cytoplasm]

230. magnesium diffusion extracellular to periplasm
   magnesium [extracellular] ⇌ magnesium [periplasm]

231. magnesium transport via ABC system, periplasmatic
   ATP [cytoplasm] + H2O [cytoplasm] + magnesium [periplasm] → ADP [cytoplasm] + H+ [cytoplasm] + magnesium [cytoplasm] + phosphate [cytoplasm]

232. magnesium transport in/out via permease (no H+), periplasmatic
   magnesium [cytoplasm] ⇌ magnesium [periplasm]

233. Menaquinone Secretion/ Uptake (Menaquinone 8), periplasmatic
   Menaquinone 8 [cytoplasm] ⇌ Menaquinone 8 [periplasm]

234. Menaquinone 8 diffusion extracellular to periplasm
   Menaquinone 8 [extracellular] ⇌ Menaquinone 8 [periplasm]

235. Mn2+ diffusion extracellular to periplasm
   Mn2+ [extracellular] ⇌ Mn2+ [periplasm]

236. manganese transport via ABC system, periplasmatic
   ATP [cytoplasm] + H2O [cytoplasm] + Mn2+ [periplasm] → ADP [cytoplasm] + H+ [cytoplasm] + Mn2+ [cytoplasm] + phosphate [cytoplasm]

237. D-Mannitol diffusion extracellular to periplasm
   D-Mannitol [extracellular] ⇌ D-Mannitol [periplasm]

238. mannitol transport via PEP:Pyr PTS, periplasmatic
   D-Mannitol [periplasm] + Phosphoenolpyruvate [cytoplasm] → D-Mannitol 1-phosphate [cytoplasm] + Pyruvate [cytoplasm]

239. Sodium diffusion extracellular to periplasm
   Sodium [extracellular] ⇌ Sodium [periplasm]

240. Nicotinate diffusion extracellular to periplasm
   Nicotinate [extracellular] ⇌ Nicotinate [periplasm]

241. Uptake of Nicotinic Acid , periplasmatic
   Nicotinate [periplasm] → Nicotinate [cytoplasm]

242. sodium transport out via proton antiport, periplasmatic
   H+ [periplasm] + Sodium [cytoplasm] → H+ [cytoplasm] + Sodium [periplasm]

243. Nitrosochloramphenicol diffusion extracellular to periplasm
   Nitrosochloramphenicol [extracellular] ⇌ Nitrosochloramphenicol [periplasm]

244. Nitrosochloramphenicol transport, reversible, hypothetical reaction, periplasmatic
   Nitrosochloramphenicol [periplasm] ⇌ Nitrosochloramphenicol [cytoplasm]

245. Transport of Ammonium ion, periplasmatic
   Ammonium [periplasm] ⇌ Ammonium [cytoplasm]

246. Ammonium diffusion extracellular to periplasm
   Ammonium [extracellular] ⇌ Ammonium [periplasm]

247. NMN diffusion extracellular to periplasm
   NMN [extracellular] ⇌ NMN [periplasm]

248. NMN permease, periplasmatic
   NMN [periplasm] → NMN [cytoplasm]

249. Nitrite diffusion extracellular to periplasm
   Nitrite [extracellular] ⇌ Nitrite [periplasm]

250. Nitrate diffusion extracellular to periplasm
   Nitrate [extracellular] ⇌ Nitrate [periplasm]

251. nitrate transport in via proton symport, periplasmatic
   H+ [periplasm] + Nitrate [periplasm] → H+ [cytoplasm] + Nitrate [cytoplasm]

252. nitrate transport in via nitrite antiport, periplasmatic
   Nitrite [cytoplasm] + Nitrate [periplasm] → Nitrite [periplasm] + Nitrate [cytoplasm]

253. Nitrazepam, Benzalin, Neozepam diffusion extracellular to periplasm
   Nitrazepam, Benzalin, Neozepam [extracellular] ⇌ Nitrazepam, Benzalin, Neozepam [periplasm]

254. Nitrazepam transport, reversible, hypothetical reaction, periplasmatic
   Nitrazepam, Benzalin, Neozepam [periplasm] ⇌ Nitrazepam, Benzalin, Neozepam [cytoplasm]

255. O2 transport in via diffusion, periplasmatic
   O2 [periplasm] → O2 [cytoplasm]

256. O2 diffusion extracellular to periplasm
   O2 [extracellular] ⇌ O2 [periplasm]

257. octadecanoate (n-C18:0) diffusion extracellular to periplasm
   octadecanoate (n-C18:0) [extracellular] ⇌ octadecanoate (n-C18:0) [periplasm]

258. Octadecanoate transport via proton symport, periplasmatic
   H+ [periplasm] + octadecanoate (n-C18:0) [periplasm] → H+ [cytoplasm] + octadecanoate (n-C18:0) [cytoplasm]

259. Oxalate secretion by diffusion, periplasmatic
   oxalate(2-) [cytoplasm] → oxalate(2-) [periplasm]

260. oxalate(2-) diffusion extracellular to periplasm
   oxalate(2-) [extracellular] ⇌ oxalate(2-) [periplasm]

261. Lead diffusion extracellular to periplasm
   Lead [extracellular] ⇌ Lead [periplasm]

262. Lead (Pb+2) ABC transporter, periplasmatic
   ATP [cytoplasm] + H2O [cytoplasm] + Lead [cytoplasm] → ADP [cytoplasm] + H+ [cytoplasm] + Lead [periplasm] + phosphate [cytoplasm]

263. p-Cresol diffusion extracellular to periplasm
   p-Cresol [extracellular] ⇌ p-Cresol [periplasm]

264. p-cresol transport via proton symport, periplasmatic
   H+ [periplasm] + p-Cresol [periplasm] ⇌ H+ [cytoplasm] + p-Cresol [cytoplasm]

265. Protoheme diffusion extracellular to periplasm
   Protoheme [extracellular] ⇌ Protoheme [periplasm]

266. Heme transport via ABC system, periplasmatic
   ATP [cytoplasm] + H2O [cytoplasm] + Protoheme [periplasm] → ADP [cytoplasm] + H+ [cytoplasm] + Protoheme [cytoplasm] + phosphate [cytoplasm]

267. L-phenylalanine diffusion extracellular to periplasm
   L-phenylalanine [extracellular] ⇌ L-phenylalanine [periplasm]

268. L-phenylalanine reversible transport via proton symport, periplasmatic
   H+ [periplasm] + L-phenylalanine [periplasm] ⇌ H+ [cytoplasm] + L-phenylalanine [cytoplasm]

269. Pimelate diffusion extracellular to periplasm
   Pimelate [extracellular] ⇌ Pimelate [periplasm]

270. pimelate transport via diffusion, reversible, periplasmatic
   Pimelate [periplasm] ⇌ Pimelate [cytoplasm]

271. phosphate transport via ABC system, periplasmatic
   ATP [cytoplasm] + H2O [cytoplasm] + phosphate [periplasm] → ADP [cytoplasm] + H+ [cytoplasm] + 2 phosphate [cytoplasm]

272. PIt6b irreversible, periplasmatic
   H+ [periplasm] + phosphate [periplasm] → H+ [cytoplasm] + phosphate [cytoplasm]

273. PIt7ir, periplasmatic
   3 Sodium [periplasm] + phosphate [periplasm] → 3 Sodium [cytoplasm] + phosphate [cytoplasm]

274. hydrogenphosphate diffusion extracellular to periplasm
   phosphate [extracellular] ⇌ phosphate [periplasm]

275. (R)-Pantothenate diffusion extracellular to periplasm
   (R)-Pantothenate [extracellular] ⇌ (R)-Pantothenate [periplasm]

276. Pantothenate sodium symporter, periplasmatic
   Sodium [periplasm] + (R)-Pantothenate [periplasm] → Sodium [cytoplasm] + (R)-Pantothenate [cytoplasm]

277. Diphosphate export via proton symport, periplasmatic
   H+ [cytoplasm] + Diphosphate [cytoplasm] → H+ [periplasm] + Diphosphate [periplasm]

278. Diphosphate diffusion extracellular to periplasm
   Diphosphate [extracellular] ⇌ Diphosphate [periplasm]

279. Phenylpropanoate diffusion extracellular to periplasm
   Phenylpropanoate [extracellular] ⇌ Phenylpropanoate [periplasm]

280. 3-phenylpropionate transport via proton symport, reversible, periplasmatic
   H+ [periplasm] + Phenylpropanoate [periplasm] ⇌ H+ [cytoplasm] + Phenylpropanoate [cytoplasm]

281. L-proline diffusion extracellular to periplasm
   L-proline [extracellular] ⇌ L-proline [periplasm]

282. Transport of Proline via Pat4, periplasmatic
   L-proline [periplasm] ⇌ L-proline [cytoplasm]

283. L-proline transport via ABC system, periplasmatic
   ATP [cytoplasm] + H2O [cytoplasm] + L-proline [periplasm] → ADP [cytoplasm] + H+ [cytoplasm] + phosphate [cytoplasm] + L-proline [cytoplasm]

284. L proline transport in via proton symport, periplasmatic
   H+ [periplasm] + L-proline [periplasm] → H+ [cytoplasm] + L-proline [cytoplasm]

285. Na+/Proline-L Symporter, periplasmatic
   Sodium [periplasm] + L-proline [periplasm] → Sodium [cytoplasm] + L-proline [cytoplasm]

286. Putrescine diffusion extracellular to periplasm
   Putrescine [extracellular] ⇌ Putrescine [periplasm]

287. Putrescine-ABC transport, periplasmatic, EC 3.6.3.31
   ATP [cytoplasm] + H2O [cytoplasm] + Putrescine [periplasm] → ADP [cytoplasm] + H+ [cytoplasm] + phosphate [cytoplasm] + Putrescine [cytoplasm]

288. putrescine transport in via proton symport, periplasmatic
   H+ [periplasm] + Putrescine [periplasm] → H+ [cytoplasm] + Putrescine [cytoplasm]

289. R406 diffusion extracellular to periplasm
   R406 [extracellular] ⇌ R406 [periplasm]

290. R788 (Fostamatinib) diffusion extracellular to periplasm
   R788 (Fostamatinib) [extracellular] ⇌ R788 (Fostamatinib) [periplasm]

291. D-ribose diffusion extracellular to periplasm
   D-ribose [extracellular] ⇌ D-ribose [periplasm]

292. D-ribose transport via ABC system, periplasmatic, EC 3.6.3.17
   ATP [cytoplasm] + H2O [cytoplasm] + D-ribose [periplasm] → ADP [cytoplasm] + H+ [cytoplasm] + phosphate [cytoplasm] + D-ribose [cytoplasm]

293. D-ribose transport out via ABC system, periplasmatic
   ATP [cytoplasm] + H2O [cytoplasm] + D-ribose [cytoplasm] → ADP [cytoplasm] + H+ [cytoplasm] + phosphate [cytoplasm] + D-ribose [periplasm]

294. Salicin diffusion extracellular to periplasm
   Salicin [extracellular] ⇌ Salicin [periplasm]

295. salicin transport via PEP:Pyr PTS, periplasmatic
   Phosphoenolpyruvate [cytoplasm] + Salicin [periplasm] → Pyruvate [cytoplasm] + Salicin 6-phosphate [cytoplasm]

296. D-glucitol diffusion extracellular to periplasm
   D-glucitol [extracellular] ⇌ D-glucitol [periplasm]

297. D sorbitol transport via PEPPyr PTS, periplasmatic
   Phosphoenolpyruvate [cytoplasm] + D-glucitol [periplasm] → Pyruvate [cytoplasm] + D-Sorbitol 6-phosphate [cytoplasm]

298. D-serine diffusion extracellular to periplasm
   D-serine [extracellular] ⇌ D-serine [periplasm]

299. d_Serine transport via proton symport, periplasmatic
   H+ [periplasm] + D-serine [periplasm] ⇌ H+ [cytoplasm] + D-serine [cytoplasm]

300. L-serine diffusion extracellular to periplasm
   L-serine [extracellular] ⇌ L-serine [periplasm]

301. Major Facilitator (Mfs) Tcdb:2.A.18.8.1, periplasmatic
   H+ [periplasm] + L-serine [periplasm] → H+ [cytoplasm] + L-serine [cytoplasm]

302. Major Facilitator (Mfs) Tcdb:2.A.1.44.1, periplasmatic
   L-serine [periplasm] ⇌ L-serine [cytoplasm]

303. Siroheme diffusion extracellular to periplasm
   Siroheme [extracellular] ⇌ Siroheme [periplasm]

304. Siroheme transport via ABC system, periplasmatic
   ATP [cytoplasm] + H2O [cytoplasm] + Siroheme [periplasm] → ADP [cytoplasm] + H+ [cytoplasm] + phosphate [cytoplasm] + Siroheme [cytoplasm]

305. sulfate diffusion extracellular to periplasm
   sulfate [extracellular] ⇌ sulfate [periplasm]

306. sulfate transport via ABC system, periplasmatic, EC 3.6.3.25
   ATP [cytoplasm] + H2O [cytoplasm] + sulfate [periplasm] → ADP [cytoplasm] + H+ [cytoplasm] + phosphate [cytoplasm] + sulfate [cytoplasm]

307. Spermidine diffusion extracellular to periplasm
   Spermidine [extracellular] ⇌ Spermidine [periplasm]

308. spermidine transport via ABC system, periplasmatic, EC 3.6.3.31
   ATP [cytoplasm] + H2O [cytoplasm] + Spermidine [periplasm] → ADP [cytoplasm] + H+ [cytoplasm] + phosphate [cytoplasm] + Spermidine [cytoplasm]

309. Succinate diffusion extracellular to periplasm
   Succinate [extracellular] ⇌ Succinate [periplasm]

310. Succintate transport via proton symport (3 H), periplasmatic
   3 H+ [periplasm] + Succinate [periplasm] → 3 H+ [cytoplasm] + Succinate [cytoplasm]

311. succinate transport via proton symport, periplasmatic
   H+ [periplasm] + Succinate [periplasm] ⇌ H+ [cytoplasm] + Succinate [cytoplasm]

312. Sucrose diffusion extracellular to periplasm
   Sucrose [extracellular] ⇌ Sucrose [periplasm]

313. sucrose transport via PEP:Pyr PTS, periplasmatic
   Phosphoenolpyruvate [cytoplasm] + Sucrose [periplasm] → Pyruvate [cytoplasm] + Sucrose 6-phosphate [cytoplasm]

314. Taurine diffusion extracellular to periplasm
   Taurine [extracellular] ⇌ Taurine [periplasm]

315. Taurocholate diffusion extracellular to periplasm
   taurocholate [extracellular] ⇌ taurocholate [periplasm]

316. taurochenodeoxycholate diffusion extracellular to periplasm
   taurochenodeoxycholate [extracellular] ⇌ taurochenodeoxycholate [periplasm]

317. Taurodeoxycholic acid diffusion extracellular to periplasm
   Taurodeoxycholic acid [extracellular] ⇌ Taurodeoxycholic acid [periplasm]

318. Thiamin diffusion extracellular to periplasm
   Thiamin [extracellular] ⇌ Thiamin [periplasm]

319. thiamine transport via ABC system, periplasmatic
   ATP [cytoplasm] + H2O [cytoplasm] + Thiamin [periplasm] → ADP [cytoplasm] + H+ [cytoplasm] + phosphate [cytoplasm] + Thiamin [cytoplasm]

320. Thymidine diffusion extracellular to periplasm
   Thymidine [extracellular] ⇌ Thymidine [periplasm]

321. Thymidine Transport in via Proton Symport Reversible, periplasmatic
   H+ [periplasm] + Thymidine [periplasm] ⇌ H+ [cytoplasm] + Thymidine [cytoplasm]

322. trimethylamine diffusion extracellular to periplasm
   trimethylamine [extracellular] ⇌ trimethylamine [periplasm]

323. Trimethylamine transport via proton symport, reversible, periplasmatic
   H+ [periplasm] + trimethylamine [periplasm] ⇌ H+ [cytoplasm] + trimethylamine [cytoplasm]

324. Trehalose diffusion extracellular to periplasm
   Trehalose [extracellular] ⇌ Trehalose [periplasm]

325. trehalose transport via PEP:Pyr PTS, periplasmatic, EC 2.7.1.69
   Phosphoenolpyruvate [cytoplasm] + Trehalose [periplasm] → Pyruvate [cytoplasm] + alpha,alpha-Trehalose 6-phosphate [cytoplasm]

326. L-tryptophan diffusion extracellular to periplasm
   L-tryptophan [extracellular] ⇌ L-tryptophan [periplasm]

327. L-tryptophan reversible transport via proton symport, periplasmatic
   H+ [periplasm] + L-tryptophan [periplasm] ⇌ H+ [cytoplasm] + L-tryptophan [cytoplasm]

328. thiosulfate(2-) diffusion extracellular to periplasm
   thiosulfate(2-) [extracellular] ⇌ thiosulfate(2-) [periplasm]

329. thiosulfate transport via ABC system, periplasmatic, EC 3.6.3.25
   ATP [cytoplasm] + H2O [cytoplasm] + thiosulfate(2-) [periplasm] → ADP [cytoplasm] + H+ [cytoplasm] + phosphate [cytoplasm] + thiosulfate(2-) [cytoplasm]

330. tetradecanoate (n-C14:0) diffusion extracellular to periplasm
   tetradecanoate (n-C14:0) [extracellular] ⇌ tetradecanoate (n-C14:0) [periplasm]

331. Tetradecanoate transport via proton symport, periplasmatic
   H+ [periplasm] + tetradecanoate (n-C14:0) [periplasm] → H+ [cytoplasm] + tetradecanoate (n-C14:0) [cytoplasm]

332. L-tyrosine diffusion extracellular to periplasm
   L-tyrosine [extracellular] ⇌ L-tyrosine [periplasm]

333. L-tyrosine reversible transport via proton symport, periplasmatic
   H+ [periplasm] + L-tyrosine [periplasm] ⇌ H+ [cytoplasm] + L-tyrosine [cytoplasm]

334. uracil diffusion extracellular to periplasm
   uracil [extracellular] ⇌ uracil [periplasm]

335. uracil transport in via proton symport, periplasmatic
   H+ [periplasm] + uracil [periplasm] → H+ [cytoplasm] + uracil [cytoplasm]

336. Uridine diffusion extracellular to periplasm
   Uridine [extracellular] ⇌ Uridine [periplasm]

337. Uridine Transport in via Proton Symport Reversible, periplasmatic
   H+ [periplasm] + Uridine [periplasm] ⇌ H+ [cytoplasm] + Uridine [cytoplasm]

338. L-valine diffusion extracellular to periplasm
   L-valine [extracellular] ⇌ L-valine [periplasm]

339. L-valine reversible transport via proton symport, periplasmatic
   H+ [periplasm] + L-valine [periplasm] ⇌ H+ [cytoplasm] + L-valine [cytoplasm]

340. L-Valine Transport in via Sodium Symport, periplasmatic
   Sodium [periplasm] + L-valine [periplasm] → Sodium [cytoplasm] + L-valine [cytoplasm]

341. Xanthine diffusion extracellular to periplasm
   Xanthine [extracellular] ⇌ Xanthine [periplasm]

342. xanthine transport in via proton symport, periplasmatic
   H+ [periplasm] + Xanthine [periplasm] → H+ [cytoplasm] + Xanthine [cytoplasm]

343. xanthosine diffusion extracellular to periplasm
   xanthosine [extracellular] ⇌ xanthosine [periplasm]

344. Xanthosine transport via proton symport (periplasm), periplasmatic
   H+ [periplasm] + xanthosine [periplasm] ⇌ H+ [cytoplasm] + xanthosine [cytoplasm]

345. aldehydo-D-xylose diffusion extracellular to periplasm
   aldehydo-D-xylose [extracellular] ⇌ aldehydo-D-xylose [periplasm]

346. D-xylose transport via ABC system, periplasmatic
   ATP [cytoplasm] + H2O [cytoplasm] + aldehydo-D-xylose [periplasm] → ADP [cytoplasm] + H+ [cytoplasm] + phosphate [cytoplasm] + aldehydo-D-xylose [cytoplasm]